One subsystem of Serinicoccus-marinus (paromita98/RECONSTRUCTION-OF-GENOME-SCALE-METABOLIC-MODEL), a genome-scale metabolic model of Serinicoccus marinus: 67 reactions and 8 genes.

1. Propanoyl-CoA:carbon-dioxide ligase (ADP-forming), EC 6.4.1.3
   ATP + H2CO3 + Propionyl-CoA → Phosphate + H+ + ADP + D-methylmalonyl-CoA  (cytosol)
   Genes: NZ_CP043808_1_2273095_2271815 or NZ_CP043808_1_865938_864358

2. Trehalose-6-phosphate phosphohydrolase, EC 3.1.3.12
   H2O + Trehalose 6-phosphate → Phosphate + TRHL  (cytosol)

3. Dodecanoyl-[acyl-carrier protein]:malonyl-CoA C-acyltransferase(decarboxylating, oxoacyl- and enoyl-reducing), EC 2.3.1.86
   H+ + NADH + (2E)-Dodecenoyl-[acp] → NAD + Dodecanoyl-ACP  (cytosol)
   Genes: NZ_CP043808_1_105929_107392 or NZ_CP043808_1_2447651_2446158 or NZ_CP043808_1_2898761_2900296

4. dodecanoyl-[acyl-carrier-protein]:malonyl-[acyl-carrier-protein] C-acyltransferase (decarboxylating), EC 2.3.1.180
   H+ + Dodecanoyl-ACP + Malonyl-acyl-carrierprotein- → CO2 + 3-oxotetradecanoyl-acp + ACP  (cytosol)
   Genes: NZ_CP043808_1_105929_107392 or NZ_CP043808_1_1947815_1948801 or NZ_CP043808_1_1949276_1950505 or NZ_CP043808_1_2447651_2446158 or NZ_CP043808_1_2898761_2900296

5. (3R)-3-Hydroxytetradecanoyl-[acyl-carrier-protein]:NADP+ oxidoreductase, EC 2.3.1.86
   NADP + HMA ⇌ H+ + NADPH + 3-oxotetradecanoyl-acp  (cytosol)
   Genes: NZ_CP043808_1_105929_107392 or NZ_CP043808_1_1749293_1748589 or NZ_CP043808_1_2447651_2446158 or NZ_CP043808_1_2898761_2900296

6. acetyl-CoA:[acyl-carrier-protein] S-acetyltransferase, EC 2.3.1.180
   Acetyl-CoA + ACP ⇌ CoA + Acetyl-ACP  (cytosol)
   Genes: NZ_CP043808_1_105929_107392 or NZ_CP043808_1_2447651_2446158 or NZ_CP043808_1_2898761_2900296

7. Acyl-[acyl-carrier-protein]:malonyl-[acyl-carrier-protein] C-acyltransferase (decarboxylating), EC 2.3.1.180
   H+ + Malonyl-acyl-carrierprotein- + Acetyl-ACP → CO2 + Acetoacetyl-ACP + ACP  (cytosol)
   Genes: NZ_CP043808_1_105929_107392 or NZ_CP043808_1_1947815_1948801 or NZ_CP043808_1_1949276_1950505 or NZ_CP043808_1_2447651_2446158 or NZ_CP043808_1_2898761_2900296

8. (3R)-3-Hydroxybutanoyl-[acyl-carrier protein]:NADP+ oxidoreductase, EC 2.3.1.86
   NADP + (R)-3-Hydroxybutanoyl-[acyl-carrier protein] ⇌ H+ + NADPH + Acetoacetyl-ACP  (cytosol)
   Genes: NZ_CP043808_1_105929_107392 or NZ_CP043808_1_1749293_1748589 or NZ_CP043808_1_2447651_2446158 or NZ_CP043808_1_2898761_2900296

9. Malonyl-CoA:[acyl-carrier-protein] S-malonyltransferase, EC 2.3.1.86
   Malonyl-CoA + ACP → CoA + Malonyl-acyl-carrierprotein-  (cytosol)
   Genes: NZ_CP043808_1_105929_107392 or NZ_CP043808_1_2447651_2446158 or NZ_CP043808_1_2898761_2900296

10. Octanoyl-[acyl-carrier protein]:malonyl-[acyl-carrier-protein] C-acyltransferase (decarboxylating), EC 2.3.1.180
   H+ + Octanoyl-ACP + Malonyl-acyl-carrierprotein- → CO2 + 3-oxodecanoyl-acp + ACP  (cytosol)
   Genes: NZ_CP043808_1_105929_107392 or NZ_CP043808_1_1947815_1948801 or NZ_CP043808_1_1949276_1950505 or NZ_CP043808_1_2447651_2446158 or NZ_CP043808_1_2898761_2900296

11. (3R)-3-Hydroxydecanoyl-[acyl-carrier-protein]:NADP+ oxidoreductase, EC 2.3.1.86
   H+ + NADPH + 3-oxodecanoyl-acp → NADP + (R)-3-Hydroxydecanoyl-[acyl-carrier protein]  (cytosol)
   Genes: NZ_CP043808_1_105929_107392 or NZ_CP043808_1_1749293_1748589 or NZ_CP043808_1_2447651_2446158 or NZ_CP043808_1_2898761_2900296

12. (3R)-3-Hydroxybutanoyl-[acyl-carrier-protein] hydro-lyase, EC 2.3.1.86
   (R)-3-Hydroxydecanoyl-[acyl-carrier protein] ⇌ H2O + (2E)-Decenoyl-[acp]  (cytosol)
   Genes: NZ_CP043808_1_105929_107392 or NZ_CP043808_1_2447651_2446158 or NZ_CP043808_1_2898761_2900296

13. Decanoyl-[acyl-carrier protein]:malonyl-CoA C-acyltransferase(decarboxylating, oxoacyl- and enoyl-reducing), EC 2.3.1.86
   H+ + NADH + (2E)-Decenoyl-[acp] → NAD + Decanoyl-ACP  (cytosol)
   Genes: NZ_CP043808_1_105929_107392 or NZ_CP043808_1_2447651_2446158 or NZ_CP043808_1_2898761_2900296

14. Decanoyl-[acyl-carrier protein]:malonyl-[acyl-carrier-protein] C-acyltransferase (decarboxylating), EC 2.3.1.180
   H+ + Decanoyl-ACP + Malonyl-acyl-carrierprotein- → CO2 + 3-oxododecanoyl-acp + ACP  (cytosol)
   Genes: NZ_CP043808_1_105929_107392 or NZ_CP043808_1_1947815_1948801 or NZ_CP043808_1_1949276_1950505 or NZ_CP043808_1_2447651_2446158 or NZ_CP043808_1_2898761_2900296

15. (3R)-3-Hydroxydodecanoyl-[acyl-carrier-protein]:NADP+ oxidoreductase, EC 2.3.1.86
   NADP + D-3-Hydroxydodecanoyl-[acp] ⇌ H+ + NADPH + 3-oxododecanoyl-acp  (cytosol)
   Genes: NZ_CP043808_1_105929_107392 or NZ_CP043808_1_1749293_1748589 or NZ_CP043808_1_2447651_2446158 or NZ_CP043808_1_2898761_2900296

16. Tetradecanoyl-[acyl-carrier protein]:malonyl-[acyl-carrier-protein] C-acyltransferase (decarboxylating), EC 2.3.1.180
   H+ + Myristoyl-ACP + Malonyl-acyl-carrierprotein- → CO2 + 3-oxohexadecanoyl-acp + ACP  (cytosol)
   Genes: NZ_CP043808_1_105929_107392 or NZ_CP043808_1_1947815_1948801 or NZ_CP043808_1_1949276_1950505 or NZ_CP043808_1_2447651_2446158 or NZ_CP043808_1_2898761_2900296

17. (3R)-3-Hydroxypalmitoyl-[acyl-carrier-protein]:NADP+ oxidoreductase, EC 2.3.1.86
   NADP + R-3-hydroxypalmitoyl-acyl-carrierprotein- ⇌ H+ + NADPH + 3-oxohexadecanoyl-acp  (cytosol)
   Genes: NZ_CP043808_1_105929_107392 or NZ_CP043808_1_1749293_1748589 or NZ_CP043808_1_2447651_2446158 or NZ_CP043808_1_2898761_2900296

18. butyryl-[acyl-carrier protein]:malonyl-[acyl-carrier-protein] C-acyltransferase (decarboxylating), EC 2.3.1.180
   H+ + Butyryl-ACP + Malonyl-acyl-carrierprotein- → CO2 + 3-Oxohexanoyl-[acp] + ACP  (cytosol)
   Genes: NZ_CP043808_1_105929_107392 or NZ_CP043808_1_1947815_1948801 or NZ_CP043808_1_1949276_1950505 or NZ_CP043808_1_2447651_2446158 or NZ_CP043808_1_2898761_2900296

19. (3R)-3-Hydroxyhexanoyl-[acyl-carrier-protein]:NADP+ oxidoreductase, EC 2.3.1.86
   NADP + D-3-Hydroxyhexanoyl-[acp] ⇌ H+ + NADPH + 3-Oxohexanoyl-[acp]  (cytosol)
   Genes: NZ_CP043808_1_105929_107392 or NZ_CP043808_1_1749293_1748589 or NZ_CP043808_1_2447651_2446158 or NZ_CP043808_1_2898761_2900296

20. hexanoyl-[acyl-carrier protein]:malonyl-[acyl-carrier-protein] C-acyltransferase (decarboxylating), EC 2.3.1.180
   H+ + Hexanoyl-ACP + Malonyl-acyl-carrierprotein- → CO2 + 3-oxooctanoyl-acp + ACP  (cytosol)
   Genes: NZ_CP043808_1_105929_107392 or NZ_CP043808_1_1947815_1948801 or NZ_CP043808_1_1949276_1950505 or NZ_CP043808_1_2447651_2446158 or NZ_CP043808_1_2898761_2900296

21. (3R)-3-Hydroxyoctanoyl-[acyl-carrier-protein]:NADP+ oxidoreductase, EC 2.3.1.86
   NADP + (R)-3-Hydroxyoctanoyl-[acyl-carrier protein] ⇌ H+ + NADPH + 3-oxooctanoyl-acp  (cytosol)
   Genes: NZ_CP043808_1_105929_107392 or NZ_CP043808_1_1749293_1748589 or NZ_CP043808_1_2447651_2446158 or NZ_CP043808_1_2898761_2900296

22. 3-oxoacyl-[acyl-carrier-protein] synthase (n-C12:1), EC 2.3.1.179, 2.3.1.41
   H+ + Malonyl-acyl-carrierprotein- + cis-dec-3-enoyl-[acyl-carrier protein] → CO2 + ACP + 3-oxo-cis-dodec-5-enoyl-[acyl-carrier protein]  (cytosol)
   Genes: NZ_CP043808_1_1949276_1950505

23. 3-oxoacyl-[acyl-carrier-protein] reductase (n-C12:1), EC 1.1.1.100
   H+ + NADPH + 3-oxo-cis-dodec-5-enoyl-[acyl-carrier protein] ⇌ NADP + (R)-3-hydroxy-cis-dodec-5-enoyl-[acyl-carrier protein]  (cytosol)
   Genes: NZ_CP043808_1_1749293_1748589

24. 3-hydroxyacyl-[acyl-carrier-protein] dehydratase (n-C12:1), EC 4.2.1.59, 4.2.1.58, 4.2.1.60, 4.2.1.61
   (R)-3-hydroxy-cis-dodec-5-enoyl-[acyl-carrier protein] → H2O + trans-3-cis-5-dodecenoyl-[acyl-carrier protein]  (cytosol)

25. enoyl-[acyl-carrier-protein] reductase (NADH) (n-C12:1), EC 1.3.1.9
   H+ + NADH + trans-3-cis-5-dodecenoyl-[acyl-carrier protein] ⇌ NAD + cis-dodec-5-enoyl-[acyl-carrier protein]  (cytosol)

26. 3-oxoacyl-[acyl-carrier-protein] synthase (n-C14:1), EC 2.3.1.179, 2.3.1.41
   H+ + Malonyl-acyl-carrierprotein- + cis-dodec-5-enoyl-[acyl-carrier protein] → CO2 + ACP + 3-oxo-cis-myristol-7-eoyl-[acyl-carrier protein]  (cytosol)
   Genes: NZ_CP043808_1_1949276_1950505

27. 3-oxoacyl-[acyl-carrier-protein] reductase (n-C14:1), EC 1.1.1.100
   H+ + NADPH + 3-oxo-cis-myristol-7-eoyl-[acyl-carrier protein] ⇌ NADP + (R)-3-hydroxy-cis-myristol-7-eoyl-[acyl-carrier protein]  (cytosol)
   Genes: NZ_CP043808_1_1749293_1748589

28. 3-hydroxyacyl-[acyl-carrier-protein] dehydratase (n-C14:1), EC 4.2.1.59, 4.2.1.58, 4.2.1.60, 4.2.1.61
   (R)-3-hydroxy-cis-myristol-7-eoyl-[acyl-carrier protein] → H2O + trans-3-cis-7-myristoleoyl-[acyl-carrier protein]  (cytosol)

29. enoyl-[acyl-carrier-protein] reductase (NADH) (n-C14:1), EC 1.3.1.9
   H+ + NADH + trans-3-cis-7-myristoleoyl-[acyl-carrier protein] ⇌ NAD + Tetradecenoyl-ACP  (cytosol)

30. 3-oxoacyl-[acyl-carrier-protein] synthase (n-C16:1), EC 2.3.1.179, 2.3.1.41
   H+ + Malonyl-acyl-carrierprotein- + Tetradecenoyl-ACP → CO2 + ACP + 3-oxo-cis-palm-9-eoyl-[acyl-carrier protein]  (cytosol)
   Genes: NZ_CP043808_1_1949276_1950505

31. 3-oxoacyl-[acyl-carrier-protein] reductase (n-C16:1), EC 1.1.1.100
   H+ + NADPH + 3-oxo-cis-palm-9-eoyl-[acyl-carrier protein] ⇌ NADP + (R)-3-hydroxy-cis-palm-9-eoyl-[acyl-carrier protein]  (cytosol)
   Genes: NZ_CP043808_1_1749293_1748589

32. 3-hydroxyacyl-[acyl-carrier-protein] dehydratase (n-C16:1), EC 4.2.1.59, 4.2.1.58, 4.2.1.60, 4.2.1.61
   (R)-3-hydroxy-cis-palm-9-eoyl-[acyl-carrier protein] → H2O + trans-3-cis-9-palmitoleoyl-[acyl-carrier protein]  (cytosol)

33. enoyl-[acyl-carrier-protein] reductase (NADH) (n-C16:1), EC 1.3.1.9
   H+ + NADH + trans-3-cis-9-palmitoleoyl-[acyl-carrier protein] ⇌ NAD + Hexadecenoyl-ACP  (cytosol)

34. 3-oxoacyl-[acyl-carrier-protein] synthase (n-C18:1), EC 2.3.1.179, 2.3.1.41
   H+ + Malonyl-acyl-carrierprotein- + Hexadecenoyl-ACP → CO2 + ACP + 3-oxo-cis-vacc-11-enoyl-[acyl-carrier protein]  (cytosol)
   Genes: NZ_CP043808_1_1949276_1950505

35. 3-oxoacyl-[acyl-carrier-protein] reductase (n-C18:1), EC 1.1.1.100
   H+ + NADPH + 3-oxo-cis-vacc-11-enoyl-[acyl-carrier protein] ⇌ NADP + (R)-3-hydroxy-cis-vacc-11-enoyl-[acyl-carrier protein]  (cytosol)
   Genes: NZ_CP043808_1_1749293_1748589

36. 3-hydroxyacyl-[acyl-carrier-protein] dehydratase (n-C18:1), EC 4.2.1.59, 4.2.1.58, 4.2.1.60, 4.2.1.61
   (R)-3-hydroxy-cis-vacc-11-enoyl-[acyl-carrier protein] → H2O + trans-3-cis-11-vacceoyl-[acyl-carrier protein]  (cytosol)

37. enoyl-[acyl-carrier-protein] reductase (NADH) (n-C18:1), EC 1.3.1.9
   H+ + NADH + trans-3-cis-11-vacceoyl-[acyl-carrier protein] ⇌ NAD + Octadecenoyl-ACP  (cytosol)

38. 3-oxoacyl-[acyl-carrier-protein] synthase (n-C18:0), EC 2.3.1.179, 2.3.1.41
   H+ + Malonyl-acyl-carrierprotein- + Palmitoyl-ACP → CO2 + ACP + 3-Oxooctadecanoyl-[acyl-carrier protein]  (cytosol)
   Genes: NZ_CP043808_1_1949276_1950505

39. 3-oxoacyl-[acyl-carrier-protein] reductase (n-C18:0), EC 1.1.1.100
   H+ + NADPH + 3-Oxooctadecanoyl-[acyl-carrier protein] ⇌ NADP + R-3-Hydroxyoctadecanoyl-acyl-carrierprotein-  (cytosol)
   Genes: NZ_CP043808_1_1749293_1748589

40. 3-hydroxyacyl-[acyl-carrier-protein] dehydratase (n-C18:0), EC 4.2.1.59, 4.2.1.58, 4.2.1.60, 4.2.1.61
   R-3-Hydroxyoctadecanoyl-acyl-carrierprotein- → H2O + trans-octadec-2-enoyl-[acyl-carrier protein]  (cytosol)

41. b-ketoacyl synthetase (Iso-C14:0), EC 2.3.1.179, 2.3.1.41
   12 H+ + 8 NADPH + 4 Malonyl-acyl-carrierprotein- + Iso-C6:0 ACP → 4 H2O + 4 CO2 + 8 NADP + 4 ACP + Iso-C14:0 ACP  (cytosol)
   Genes: NZ_CP043808_1_1949276_1950505

42. b-ketoacyl synthetase (Iso-C15:0), EC 2.3.1.179, 2.3.1.41
   12 H+ + 8 NADPH + 4 Malonyl-acyl-carrierprotein- + Iso-C7:0 ACP → 4 H2O + 4 CO2 + 8 NADP + 4 ACP + iso-C15:0 ACP  (cytosol)
   Genes: NZ_CP043808_1_1949276_1950505

43. b-ketoacyl synthetase (C15:0), EC 2.3.1.179, 2.3.1.41
   15 H+ + 10 NADPH + 5 Malonyl-acyl-carrierprotein- + Fatty Acid (n-C5:0 ACP) → 5 H2O + 5 CO2 + 10 NADP + 5 ACP + pentadecanoyl-ACP (n-C15:0ACP)  (cytosol)
   Genes: NZ_CP043808_1_1949276_1950505

44. b-ketoacyl synthetase (Iso-C16:0), EC 2.3.1.179, 2.3.1.41
   15 H+ + 10 NADPH + 5 Malonyl-acyl-carrierprotein- + Iso-C6:0 ACP → 5 H2O + 5 CO2 + 10 NADP + 5 ACP + Iso-C16:0 ACP  (cytosol)
   Genes: NZ_CP043808_1_1949276_1950505

45. b-ketoacyl synthetase (C17:0), EC 2.3.1.179, 2.3.1.41
   18 H+ + 12 NADPH + 6 Malonyl-acyl-carrierprotein- + Fatty Acid (n-C5:0 ACP) → 6 H2O + 6 CO2 + 12 NADP + 6 ACP + heptadecanoyl-ACP (n-C17:0ACP)  (cytosol)
   Genes: NZ_CP043808_1_1949276_1950505

46. MALONYL-ACPDECARBOX-RXN, EC 2.3.1.179, 2.3.1.41
   H+ + Malonyl-acyl-carrierprotein- → CO2 + Acetyl-ACP  (cytosol)
   Genes: NZ_CP043808_1_1949276_1950505

47. (3R)-3-Hydroxybutanoyl-[acyl-carrier-protein] hydro-lyase, EC 4.2.1.59, 4.2.1.58, 4.2.1.60, 4.2.1.61
   (R)-3-Hydroxybutanoyl-[acyl-carrier protein] → H2O + But-2-enoyl-[acyl-carrier protein]  (cytosol)

48. Butyryl-[acyl-carrier protein]:malonyl-CoA C-acyltransferase(decarboxylating, oxoacyl- and enoyl-reducing), EC 2.3.1.86
   H+ + NADH + But-2-enoyl-[acyl-carrier protein] → NAD + Butyryl-ACP  (cytosol)
   Genes: NZ_CP043808_1_105929_107392 or NZ_CP043808_1_2447651_2446158 or NZ_CP043808_1_2898761_2900296

49. 3-hydroxyacyl-[acyl-carrier-protein] dehydratase (n-C4:0), EC 4.2.1.59, 4.2.1.58, 4.2.1.60, 4.2.1.61
   (R)-3-Hydroxyacyl-[acyl-carrier protein] ⇌ H2O + But-2-enoyl-[acyl-carrier protein]  (cytosol)

50. (3R)-3-Hydroxybutanoyl-[acyl-carrier-protein] hydro-lyase, EC 2.3.1.86
   D-3-Hydroxyhexanoyl-[acp] ⇌ H2O + (2E)-Hexenoyl-[acp]  (cytosol)
   Genes: NZ_CP043808_1_105929_107392 or NZ_CP043808_1_2447651_2446158 or NZ_CP043808_1_2898761_2900296

51. Hexanoyl-[acyl-carrier protein]:malonyl-CoA C-acyltransferase(decarboxylating, oxoacyl- and enoyl-reducing), EC 2.3.1.86
   H+ + NADH + (2E)-Hexenoyl-[acp] → NAD + Hexanoyl-ACP  (cytosol)
   Genes: NZ_CP043808_1_105929_107392 or NZ_CP043808_1_2447651_2446158 or NZ_CP043808_1_2898761_2900296

52. (3R)-3-Hydroxypalmitoyl-[acyl-carrier-protein] hydro-lyase, EC 2.3.1.86
   R-3-hydroxypalmitoyl-acyl-carrierprotein- ⇌ H2O + (2E)-Hexadecenoyl-[acp]  (cytosol)
   Genes: NZ_CP043808_1_105929_107392 or NZ_CP043808_1_2447651_2446158 or NZ_CP043808_1_2898761_2900296

53. Hexadecanoyl-[acyl-carrier protein]:malonyl-CoA C-acyltransferase(decarboxylating, oxoacyl- and enoyl-reducing), EC 2.3.1.86
   H+ + NADH + (2E)-Hexadecenoyl-[acp] → NAD + hexadecanoyl-acp  (cytosol)
   Genes: NZ_CP043808_1_105929_107392 or NZ_CP043808_1_2447651_2446158 or NZ_CP043808_1_2898761_2900296

54. trans hexadecenoyl-[acp] reductase, EC 1.3.1.9
   H+ + NADH + (2E)-Hexadecenoyl-[acp] → NAD + Palmitoyl-ACP  (cytosol)

55. (3R)-3-Hydroxybutanoyl-[acyl-carrier-protein] hydro-lyase, EC 2.3.1.86
   (R)-3-Hydroxyoctanoyl-[acyl-carrier protein] → H2O + (2E)-Octenoyl-[acp]  (cytosol)
   Genes: NZ_CP043808_1_105929_107392 or NZ_CP043808_1_2447651_2446158 or NZ_CP043808_1_2898761_2900296

56. Octanoyl-[acyl-carrier protein]:malonyl-CoA C-acyltransferase(decarboxylating, oxoacyl- and enoyl-reducing), EC 2.3.1.86
   H+ + NADH + (2E)-Octenoyl-[acp] → NAD + Octanoyl-ACP  (cytosol)
   Genes: NZ_CP043808_1_105929_107392 or NZ_CP043808_1_2447651_2446158 or NZ_CP043808_1_2898761_2900296

57. (3R)-3-Hydroxypalmitoyl-[acyl-carrier-protein] hydro-lyase, EC 2.3.1.86
   HMA ⇌ H2O + (2E)-Tetradecenoyl-[acp]  (cytosol)
   Genes: NZ_CP043808_1_105929_107392 or NZ_CP043808_1_2447651_2446158 or NZ_CP043808_1_2898761_2900296

58. Tetradecanoyl-[acyl-carrier protein]:malonyl-CoA C-acyltransferase(decarboxylating, oxoacyl- and enoyl-reducing), EC 2.3.1.86
   H+ + NADH + (2E)-Tetradecenoyl-[acp] → NAD + Myristoyl-ACP  (cytosol)
   Genes: NZ_CP043808_1_105929_107392 or NZ_CP043808_1_2447651_2446158 or NZ_CP043808_1_2898761_2900296

59. acyl-[acyl-carrier-protein]:NAD+ oxidoreductase, EC 1.3.1.9
   H+ + NADH + trans-2,3-Dehydroacyl-[acyl-carrier protein] → NAD + Acyl-[acyl-carrier protein]  (cytosol)

60. (3R)-3-Hydroxypalmitoyl-[acyl-carrier protein] hydro-lyase, EC 4.2.1.59, 4.2.1.58, 4.2.1.60, 4.2.1.61
   R-3-hydroxypalmitoyl-acyl-carrierprotein- ⇌ H2O + 2-Hexadecenoyl-[acyl-carrier protein]  (cytosol)

61. rxn07579, EC 1.3.1.9
   H+ + NADH + (2E)-Octadecenoyl-[acp] → NAD + Stearoyl-[acyl-carrier protein]  (cytosol)

62. butanoyl-CoA:carbon-dioxide ligase (ADP-forming), EC 6.4.1.3
   4 H+ + ATP + H2CO3 + Butyryl-CoA → Phosphate + ADP + Ethylmalonyl-CoA  (cytosol)
   Genes: NZ_CP043808_1_2273095_2271815 or NZ_CP043808_1_865938_864358

63. 6-O-mycolyl-trehalose-6-phosphatase, EC 3.1.3.12
   H2O + 6-O-mycolyl-trehalose-6-phosphate-c0 → Phosphate + alpha,alpha'-Trehalose 6-mycolate  (cytosol)

64. 6-O-cis-methoxy-mycolyl-trehalose-6-phosphatase, EC 3.1.3.12
   H2O + 6-O-cis-methoxy-mycolyl-trehalose 6-phosphate → Phosphate + trehalose-cis-methoxy-mono-mycolate  (cytosol)

65. 6-O-trans-methoxy-mycolyl-trehalose-6-phosphatase, EC 3.1.3.12
   H2O + 6-O-trans-methoxy-mycolyl-trehalose 6-phosphate → Phosphate + trehalose-trans-methoxy-mono-mycolate  (cytosol)

66. 6-O-cis-keto-mycolyl-trehalose-6-phosphatase, EC 3.1.3.12
   H2O + 6-O-cis-keto-mycolyl-trehalose 6-phosphate → Phosphate + trehalose-cis-keto-mono-mycolate  (cytosol)

67. 6-O-trans-keto-mycolyl-trehalose-6-phosphatase, EC 3.1.3.12
   H2O + 6-O-trans-keto-mycolyl-trehalose 6-phosphate → Phosphate + trehalose-trans-keto-mono-mycolate  (cytosol)

Subsystem: mycolate biosynthesis